AGORA2 Enterococcus faecalis TX0043: Cholesterol metabolism
Organism: Enterococcus faecalis TX0043
5 reactions and 6 genes.

- Dimethylallyl diphosphate + Isopentenyl diphosphate → Geranyl diphosphate + Diphosphate in the cytosol. Dimethylallyltranstransferase (EC 2.5.1.1), encoded by HMPREF9503_RS05830 and unknown genes.
- Geranyl diphosphate + Isopentenyl diphosphate → Farnesyl diphosphate + Diphosphate in the cytosol. Geranyltranstransferase (EC 2.5.1.10), encoded by unknown genes and HMPREF9503_RS05830) or HMPREF9503_RS05830.
- Farnesyl diphosphate + Isopentenyl diphosphate → 2-trans,6-trans,10-trans-geranylgeranyl diphosphate(3-) + Diphosphate in the cytosol. Farnesyltranstransferase (EC 2.5.1.29), encoded by (HMPREF9503_RS17095 or HMPREF9503_RS04615) or HMPREF9503_RS17090.
- Farnesyl diphosphate + Isopentenyl diphosphate → Diphosphate + trans,trans,cis-Geranylgeranyl diphosphate in the cytosol. Farnesyltranstransferase (Trans, Trans, Cis-Geranylgeranyl Diphosphate-Generating) (EC 2.5.1.-), encoded by HMPREF9503_RS12545.
- H+ + NADH + O2 + squalene → (S)-2,3-epoxysqualene + H2O + NAD+ in the cytosol. Squalene epoxidase (nad[c]), encoded by WP_002355345.1.